One subsystem of Gut microbiome atlas model msp_0738, a genome-scale metabolic model of Prevotella sp. UBA2874 (metagenomic species pangenome msp_0738): 18 reactions.
The model file names no subsystems; reactions are grouped by the subsystem or pathway that their identifiers have in BiGG, VMH, KEGG or MetaCyc, so a group may be only a fragment of its pathway.

reaction | equation | compartment | EC | gene rule | PMID
L-Tyrosine:tRNA(Tyr) ligase (AMP-forming) | ATP + H+ + L-Tyrosine + tRNA(Tyr) => PPi + AMP + L-Tyrosyl-tRNA(Tyr) | cytosol | 6.1.1.1 | - | -
L-Alanine:tRNA(Ala) ligase (AMP-forming) | ATP + L-Alanine + H+ + tRNA(Ala) => PPi + AMP + L-Alanyl-tRNA | cytosol | 6.1.1.7 | - | -
L-Arginine:tRNA(Arg) ligase (AMP-forming) | ATP + L-Arginine + H+ + tRNA(Arg) => PPi + AMP + L-Arginyl-tRNA | cytosol | 6.1.1.19 | - | -
L-Asparagine:tRNA(Asn) ligase (AMP-forming) | ATP + H+ + L-Asparagine + tRNA(Asn) => PPi + AMP + Asn-tRNA(Asn) | cytosol | 6.1.1.22 | - | -
L-Cysteine:tRNA(Cys) ligase (AMP-forming) | ATP + H+ + L-Cysteine + tRNA(Cys) => PPi + AMP + L-Cysteinyl-tRNA(Cys) | cytosol | 6.1.1.16 | - | -
L-Glutamine:tRNA(Gln) ligase (AMP-forming) | ATP + L-Glutamine + H+ + tRNA(Gln) => PPi + AMP + Gln-tRNA(Gln) | cytosol | 6.1.1.18 | - | -
Glycine:tRNA(Gly) ligase (AMP-forming) | ATP + Glycine + H+ + tRNA(Gly) => PPi + AMP + Glycyl-tRNA(Gly) | cytosol | 6.1.1.14 | - | -
L-Histidine:tRNA(His) ligase (AMP-forming) | ATP + H+ + L-Histidine + tRNA(His) => PPi + AMP + L-Histidyl-tRNA(His) | cytosol | 6.1.1.21 | - | -
L-Isoleucine:tRNA(Ile) ligase (AMP-forming) | ATP + H+ + L-Isoleucine + tRNA(Ile) => PPi + AMP + L-Isoleucyl-tRNA(Ile) | cytosol | 6.1.1.5 | - | -
L-Leucine:tRNA(Leu) ligase (AMP-forming) | ATP + H+ + L-Leucine + tRNA(Leu) => PPi + AMP + L-Leucyl-tRNA | cytosol | 6.1.1.4 | - | -
L-Methionine:tRNAMet ligase (AMP-forming) | ATP + L-Methionine + H+ + tRNA(Met) => PPi + AMP + L-Methionyl-tRNA | cytosol | 6.1.1.10 | - | -
L-Phenylalanine:tRNA(Ala) ligase (AMP-forming) | ATP + L-Phenylalanine + H+ + tRNA(Phe) => PPi + AMP + L-Phenylalanyl-tRNA(Phe) | cytosol | 6.1.1.20 | - | -
L-Proline:tRNA(Pro) ligase (AMP-forming) | ATP + H+ + L-Proline + tRNA(Pro) => PPi + AMP + L-Prolyl-tRNA(Pro) | cytosol | 6.1.1.15 | - | -
L-Serine:tRNA(Ser) ligase (AMP-forming) | ATP + L-Serine + tRNA(Ser) => PPi + AMP + L-Seryl-tRNA(Ser) | cytosol | 6.1.1.11 | - | -
L-Threonine:tRNA(Thr) ligase (AMP-forming) | ATP + L-Threonine + tRNA(Thr) => PPi + AMP + L-Threonyl-tRNA(Thr) | cytosol | 6.1.1.3 | - | -
L-Tryptophan -tRNA(Trp) ligase (AMP-forming) | ATP + L-Tryptophan + H+ + tRNA(Trp) => PPi + AMP + L-Tryptophanyl-tRNA(Trp) | cytosol | 6.1.1.2 | - | -
L-Valine:tRNAVal ligase (AMP-forming) | ATP + H+ + L-Valine + tRNA(Val) => PPi + AMP + L-Valyl-tRNA(Val) | cytosol | 6.1.1.9 | - | -
L-Aspartate:tRNA(Asp) ligase (AMP-forming) | ATP + L-Aspartate + H+ + tRNA(Asp) => PPi + AMP + L-Aspartyl-tRNA(Asp) | cytosol | 6.1.1.12, 6.1.1.23 | - | -

Subsystem: Aminoacyl-tRNA biosynthesis